Peptidoglycan biosynthesis in Gardnerella vaginalis JCP8066
Subsystem of 1261064.4 (emmamglass/bacterialvaginosis_interactions), a genome-scale metabolic model of Gardnerella vaginalis JCP8066. It holds 8 reactions and 7 genes.
The model file names no subsystems; reactions are grouped by the subsystem or pathway that their identifiers have in BiGG, VMH, KEGG or MetaCyc, so a group may be only a fragment of its pathway.
Identifiers like avc:NCTC10951_01946 are KEGG genes, often of other species, which seem to stand in for this genome's matching genes.

- Bactoprenyl diphosphate + H2O => Phosphate + 2 H+ + Undecaprenylphosphate in the cytosol. Undecaprenyl-diphosphate phosphohydrolase (EC 3.6.1.27), encoded by avc:NCTC10951_01946 or sgg:SGGBAA2069_c17470.
- Undecaprenylphosphate + UDPMurAc(oyl-L-Ala-D-gamma-Glu-L-Lys-D-Ala-D-Ala) <=> MurAc(oyl-L-Ala-D-gamma-Glu-L-Lys-D-Ala-D-Ala)-diphospho- undecaprenol + UMP in the cytosol. Udpmurac(Oyl-L-Ala-D-Gamma-Glu-L-Lys-D-Ala-D-Ala):Undecaprenyl-Phosphate Phospho-N-Acetylmuramoyl-Pentapeptide-Transferase (EC 2.7.8.13), encoded by gvh:HMPREF9231_1086.
- UDP-N-acetylmuramoyl-L-alanyl-D-glutamyl-6-carboxy-L-lysyl-D-alanyl- D-alanine + Undecaprenylphosphate <=> Undecaprenyl-diphospho-N-acetylmuramoyl-L-alanyl-D-glutamyl-meso-2-6-diaminopimeloyl-D-alanyl-D-alanine + UMP in the cytosol. Udp-N-Acetylmuramoyl-L-Alanyl-Gamma-D-Glutamyl-Meso-2,6-Diaminopimeloyl-D-Alanyl-D-Alanine:Undecaprenyl-Phosphate Phospho-N-Acetylmuramoyl-Pentapeptide-Transferase (EC 2.7.8.13), encoded by gvh:HMPREF9231_1086.
- Undecaprenyl-diphospho-N-acetylmuramoyl-L-alanyl-D-glutamyl-meso-2-6-diaminopimeloyl-D-alanyl-D-alanine + UDP-N-acetylglucosamine <=> Undecaprenyl-diphospho-N-acetylmuramoyl--N-acetylglucosamine-L-ala-D-glu-meso-2-6-diaminopimeloyl-D-ala-D-ala + UDP in the cytosol. Udp-N-Acetyl-D-Glucosamine:Undecaprenyl-Diphospho-N-Acetylmuramoyl-L-Alanyl-Gamma-D-Glutamyl-Meso-2,6-Diaminopimeloyl-D-Alanyl-D-Alanine 4-Beta-N-Acetylglucosaminlytransferase (EC 2.4.1.227), encoded by lxy:O159_16300 or gvh:HMPREF9231_1083.
- UDP-N-acetylglucosamine + MurAc(oyl-L-Ala-D-gamma-Glu-L-Lys-D-Ala-D-Ala)-diphospho- undecaprenol <=> Undecaprenyl-diphospho-N-acetylmuramoyl-(N-acetylglucosamine)-L-alanyl-gamma-D-glutamyl-L-lysyl-D-alanyl-D-alanine + UDP in the cytosol. Udp-N-Acetyl-D-Glucosamine:N-Acetyl-Alpha-D-Muramyl(Oyl-L-Ala-Gamma-D-Glu-L-Lys-D-Ala-D-Ala)-Diphosphoundecaprenol 4-Beta-N-Acetylglucosaminlytransferase (EC 2.4.1.227), encoded by lxy:O159_16300 or gvh:HMPREF9231_1083.
- UDP-N-acetylmuramoyl-L-alanyl-D-glutamyl-L-lysine + ATP + Ala-Ala <=> UDP-N-acetylmuramoyl-L-alanyl-D-glutamyl-L-lysyl-D-alanyl-D-alanine + ADP + Phosphate + H+ in the cytosol. Udp-N-Acetylmuramoyl-L-Alanyl-D-Glutamyl-L-Lysine:Alanyl-D-Alanine Ligase (Adp-Forming) (EC 6.3.2.10), encoded by slac:SKTS_14590 or gvh:HMPREF9231_1087.
- ATP + L-Lysine + UDP-N-acetylmuramoyl-L-alanyl-D-glutamate => UDP-N-acetylmuramoyl-L-alanyl-gamma-D-glutamyl-L-lysine + ADP + Phosphate + H+ in the cytosol. UDP-N-acetylmuramoyl-L-alanyl-D-glutamate:L-lysine ligase (EC 6.3.2.7), no gene assigned.
- ATP + Ala-Ala + UDP-N-acetylmuramoyl-L-alanyl-gamma-D-glutamyl-L-lysine => UDPMurAc(oyl-L-Ala-D-gamma-Glu-L-Lys-D-Ala-D-Ala) + ADP + Phosphate + H+ in the cytosol. UDP-N-acetylmuramoyl-L-alanyl-D-glutamyl-L-lysine:alanyl-D-alanine (EC 6.3.2.10), no gene assigned.

Genes: gvh:HMPREF9231_1086, avc:NCTC10951_01946, sgg:SGGBAA2069_c17470, lxy:O159_16300, gvh:HMPREF9231_1083, slac:SKTS_14590, gvh:HMPREF9231_1087